Generated from BioCyc Pathway/Genome Database (SystemsBioinformatics/pub-data): PWY-5686, PWY0-162, ARGSYN-PWY, ARGSYNBSUB-PWY
Organism: Pseudomonas putida KT2440
5 reactions and 2 genes.
The model file names no subsystems; reactions are grouped by the subsystem or pathway that their identifiers have in BiGG, VMH, KEGG or MetaCyc, so a group may be only a fragment of its pathway.

- hydrogencarbonate + ATP -> carboxyphosphate + ADP in the CCO-CYTOSOL. RXN-16909, encoded by (PP_4723) or (PP_4724). BIOCYC: RXN-16909
- carboxyphosphate + ammonium -> carbamate + 2 H+ + phosphate in the CCO-CYTOSOL. RXN-16910, encoded by (PP_4723) or (PP_4724). BIOCYC: RXN-16910
- carbamate + ATP -> carbamoyl phosphate + ADP in the CCO-CYTOSOL. ATP:carbamate phosphotransferase (EC 2.7.2.-), encoded by (PP_4723) or (PP_4724). BIOCYC: RXN-14196
- hydrogencarbonate + 2 ATP + ammonium -> carbamoyl phosphate + 2 ADP + 2 H+ + phosphate in the CCO-CYTOSOL. rxn07456 (EC 6.3.4.16), encoded by (PP_4723) or (PP_4724). BIOCYC: RXN-13202
- hydrogencarbonate + 2 ATP + H2O + L-glutamine -> carbamoyl phosphate + 2 ADP + 2 H+ + phosphate + L-glutamate in the CCO-CYTOSOL. Carbon-dioxide:L-glutamine amido-ligase (ADP-forming, (EC 6.3.5.5), encoded by (PP_4724) or (PP_4723). BIOCYC: CARBPSYN-RXN